Carbon fixation pathways in prokaryotes in Mycobacterium africanum (strain GM041182)
Subsystem of Path2Models BMID000000140384, a genome-scale metabolic model of Mycobacterium africanum (strain GM041182). It holds 30 reactions and 95 genes.
The model assigns no subsystems; reactions are grouped by the KEGG pathway of their KEGG reaction, so a group may be only a fragment of its pathway. Arrows are two-way because the pipeline did not curate directions.

- ADP + phosphate + succinyl-CoA(5-) <=> CoA + succinate(2-) + ATP in the intracellular. Succinate:CoA ligase (ADP-forming) (EC 6.2.1.4, 6.2.1.5), encoded by MAF_09600 or MAF_09610.
- H(+) + succinate(2-) + FAD <=> H(+) + FADH2 + fumarate(2-) in the intracellular. Succinate:(acceptor) oxidoreductase (EC 1.3.5.1, 1.3.99.1), encoded by MAF_02480 or MAF_02490 or MAF_15780 or MAF_15790 or MAF_15800 or MAF_15810 or MAF_33280 or MAF_33290 or MAF_33300 or MAF_33310.
- H2O + fumarate(2-) <=> (S)-malate in the intracellular. (S)-malate hydro-lyase (fumarate-forming) (EC 4.2.1.2), encoded by MAF_11130 or MetaCyc_GJCK_1125_MONOMER.
- H(+) + NADH(2-) + oxaloacetate <=> NAD(+) + (S)-malate in the intracellular. (S)-malate:NAD+ oxidoreductase (EC 1.1.1.299, 1.1.1.37, 1.1.1.38), encoded by MAF_12590 or MetaCyc_GJCK_1271_MONOMER.
- succinyl-CoA(5-) + (S)-malate <=> (S)-malyl-CoA + succinate(2-) in the intracellular. succinyl-CoA:malate CoA-transferase (EC 2.8.3.-), encoded by MAF_09600 or MAF_09610.
- H(+) + NADH(2-) + acetoacetyl-CoA(4-) <=> (S)-3-hydroxybutanoyl-CoA(4-) + NAD(+) in the intracellular. (S)-3-Hydroxybutanoyl-CoA:NAD+ oxidoreductase (EC 1.1.1.157, 1.1.1.211, 1.1.1.35), encoded by MAF_08690 or MAF_04710 or MAF_17340.
- H2O + crotonoyl-CoA(4-) <=> (S)-3-hydroxybutanoyl-CoA(4-) in the intracellular. (S)-3-Hydroxybutanoyl-CoA hydro-lyase (EC 4.2.1.-, 4.2.1.116, 4.2.1.17, 4.2.1.55), encoded by MAF_04580 or MAF_06390 or MAF_06820 or MAF_06840 or MAF_08690 or MAF_09140 or MAF_09800 or MAF_10830 or MAF_10840 or MAF_11580 or MAF_11590 or MAF_14940 or MAF_19580 or MAF_25010 or MAF_26830 or MAF_28360 or MAF_30460 or MAF_33880 or MAF_33890 or MAF_35280 or MAF_35620 or MAF_37890 or MetaCyc_GJCK_1165_MONOMER.
- H(+) + NADH(2-) + (6R)-5,10-methylenetetrahydrofolate <=> 5-methyltetrahydrofolate(2-) + NAD(+) in the intracellular. 5-methyltetrahydrofolate:NAD+ oxidoreductase (EC 1.5.1.20), no gene assigned.
- H2O + cis-aconitate(3-) <=> isocitrate(3-) in the intracellular. isocitrate hydro-lyase (cis-aconitate-forming) (EC 4.2.1.3), encoded by MAF_14980.
- CO(2) + 2-oxoglutarate + NADPH <=> NADP(+) + isocitrate(3-) in the intracellular. Isocitrate:NADP+ oxidoreductase (decarboxylating) (EC 1.1.1.42), encoded by MAF_00660 or MAF_33550.
- H(+) + malonyl-CoA(5-) + NADPH <=> CoA + 3-oxopropanoate + NADP(+) in the intracellular. 3-oxopropanoate:NADP+ oxidoreductase (CoA-malonylating) (EC 1.2.1.-, 1.2.1.18, 1.2.1.75), encoded by MAF_07640.
- (6R)-5,10-methylenetetrahydrofolate + NADP(+) <=> (6R)-5,10-methenyltetrahydrofolate + NADPH in the intracellular. 5,10-methylenetetrahydrofolate:NADP+ oxidoreductase (EC 1.5.1.5), encoded by MAF_33710 or MetaCyc_GJCK_3394_MONOMER.
- H2O + (6R)-5,10-methenyltetrahydrofolate <=> H(+) + 10-formyltetrahydrofolate(2-) in the intracellular. 5,10-Methenyltetrahydrofolate 5-hydrolase (decyclizing) (EC 3.5.4.9, 6.3.4.3), encoded by MAF_33710 or MetaCyc_GJCK_3394_MONOMER.
- ATP + formate + (6S)-5,6,7,8-tetrahydrofolate <=> 10-formyltetrahydrofolate(2-) + ADP + phosphate in the intracellular. Formate:tetrahydrofolate ligase (ADP-forming) (EC 3.5.4.9, 6.3.4.3), encoded by MAF_03910 or MAF_09650 or MAF_09660 or MetaCyc_GJCK_3394_MONOMER.
- H2O + cis-aconitate(3-) <=> citrate in the intracellular. citrate hydro-lyase (cis-aconitate-forming) (EC 4.2.1.3, 4.2.1.4), encoded by MAF_14980 or MetaCyc_GJCK_1514_MONOMER.
- CoA + citrate + ATP <=> acetyl-CoA(4-) + oxaloacetate + ADP + phosphate in the intracellular. acetyl-CoA:oxaloacetate C-acetyltransferase [(pro-S)-carboxymethyl-forming, ADP-phosphorylating] (EC 2.3.3.8, 4.1.3.6), encoded by MAF_08980 or MAF_09050 or MAF_11470 or MAF_25130 or MAF_30820.
- diphosphate(3-) + AMP + acetyl-CoA(4-) <=> CoA + acetate + ATP in the intracellular. Acetate:CoA ligase (AMP-forming) (EC 6.2.1.1), encoded by MAF_36740 or MetaCyc_GJCK_3697_MONOMER.
- acetyl phosphate(2-) + ADP <=> acetate + ATP in the intracellular. ATP:acetate phosphotransferase (EC 2.7.2.1, 2.7.2.15), encoded by MAF_04110 or MetaCyc_GJCK_412_MONOMER.
- CoA + acetoacetyl-CoA(4-) <=> 2 acetyl-CoA(4-) in the intracellular. Acetyl-CoA:acetyl-CoA C-acetyltransferase (EC 2.3.1.16, 2.3.1.9), encoded by MAF_02440 or MAF_08680 or MAF_09230 or MAF_10870 or MAF_11520 or MAF_13470 or MAF_18890 or MAF_35350 or MAF_35580 or MAF_35680.
- CoA + acetyl phosphate(2-) <=> acetyl-CoA(4-) + phosphate in the intracellular. acetyl-CoA:phosphate acetyltransferase (EC 2.3.1.8), encoded by MAF_04100 or MetaCyc_GJCK_411_MONOMER.
- H(+) + malonyl-CoA(5-) + ADP + phosphate <=> acetyl-CoA(4-) + ATP + bicarbonate in the intracellular. Acetyl-CoA:carbon-dioxide ligase (ADP-forming) (EC 6.4.1.2), encoded by MAF_09130 or MAF_25160 or MAF_32960.
- pyruvate + ATP + bicarbonate <=> H(+) + oxaloacetate + ADP + phosphate in the intracellular. Pyruvate:carbon-dioxide ligase (ADP-forming) (EC 6.4.1.1), encoded by MAF_29720 or MetaCyc_GJCK_2992_MONOMER.
- H(+) + oxaloacetate + phosphate <=> CO(2) + H2O + phosphoenolpyruvate in the intracellular. phosphate:oxaloacetate carboxy-lyase (adding phosphate;phosphoenolpyruvate-forming) (EC 4.1.1.31), encoded by MAF_02120.
- 2 H(+) + CO(2) + 2 reduced ferredoxin + succinyl-CoA(5-) <=> CoA + 2 oxidized ferredoxin + 2-oxoglutarate in the intracellular. 2-oxoglutarate:ferredoxin oxidoreductase (decarboxylating) (EC 1.2.7.3), encoded by MAF_24710 or MAF_24720 or MAF_04650 or MAF_08060 or MAF_22260.
- H(+) + CO(2) + reduced ferredoxin + acetyl-CoA(4-) <=> CoA + oxidized ferredoxin + pyruvate in the intracellular. pyruvate:ferredoxin 2-oxidoreductase (CoA-acetylating) (EC 1.2.7.-, 1.2.7.1), encoded by MAF_04650 or MAF_08060 or MAF_08520 or MAF_22520 or MAF_25100 or MAF_25110 or MAF_25120.
- pyruvate + ATP + phosphate <=> H(+) + diphosphate(3-) + AMP + phosphoenolpyruvate in the intracellular. ATP:pyruvate,phosphate phosphotransferase (EC 2.7.9.1), encoded by MAF_11430 or MetaCyc_GJCK_1155_MONOMER.
- H2O + pyruvate + ATP <=> 2 H(+) + AMP + phosphoenolpyruvate + phosphate in the intracellular. ATP:pyruvate,water phosphotransferase (EC 2.7.9.2), encoded by MAF_16290.
- H(+) + (S)-methylmalonyl-CoA(5-) + ADP + phosphate <=> ATP + bicarbonate + propionyl-CoA(4-) in the intracellular. Propanoyl-CoA:carbon-dioxide ligase (ADP-forming) (EC 6.4.1.3), encoded by MAF_09820 or MAF_32910.
- succinyl-CoA(5-) <=> (R)-methylmalonyl-CoA(5-) in the intracellular. (R)-Methylmalonyl-CoA CoA-carbonylmutase (EC 5.4.99.2), encoded by MAF_15160 or MAF_15170.
- H2O + acryloyl-CoA(4-) <=> 3-hydroxypropanoyl-CoA(4-) in the intracellular. 3-Hydroxypropionyl-CoA hydro-lyase (EC 4.2.1.116, 4.2.1.17), encoded by MAF_04580 or MAF_06390 or MAF_06820 or MAF_06840 or MAF_08690 or MAF_09140 or MAF_09800 or MAF_10830 or MAF_10840 or MAF_11580 or MAF_11590 or MAF_14940 or MAF_19580 or MAF_25010 or MAF_26830 or MAF_28360 or MAF_30460 or MAF_33880 or MAF_33890 or MAF_35280 or MAF_35620 or MAF_37890.